Pathway: Ascorbate and aldarate metabolism - Bacillus sp. SB49
KEGG pathway basb00053
Organism: Bacillus sp. SB49 (Prokaryotes > Bacteria > Bacilli > Bacillus)
Genes are placed on KEGG's reference pathway by orthology. The organism may not use every step.
Class: Metabolism > Carbohydrate metabolism

## UDP-GlcA/GalA biosynthesis, UDP-Glc => UDP-GlcA => UDP-GalA (module M00999, complete in this genome)
(1) UDP-glucose => UDP-glucuronate. UDP-glucose + H2O + 2 NAD+ <=> UDP-glucuronate + 2 NADH + 2 H+ (R00286, EC 1.1.1.22). Catalysed by UDPglucose 6-dehydrogenase: M662_16525.
(2) UDP-glucuronate <=> UDP-D-galacturonate (R01385, EC 5.1.3.6). Catalysed by UDP-glucuronate 4-epimerase: M662_16520.

## Further reactions
- Ascorbate => L-Ascorbate 6-phosphate. Protein N(pi)-phospho-L-histidine + Ascorbate <=> Protein histidine + L-Ascorbate 6-phosphate (R07671, EC 2.7.1.194). Catalysed by ascorbate PTS system EIIA or EIIAB component: M662_19190; ascorbate PTS system EIIB component: M662_02480; ascorbate PTS system EIIC component: M662_02485.
- L-Galactose => L-Galactono-1,4-lactone. L-Galactose + NAD+ <=> L-Galactono-1,4-lactone + NADH + H+ (R07675, EC 1.1.1.122). Catalysed by D-threo-aldose 1-dehydrogenase: M662_16210.
- D-Glucuronolactone <=> D-Glucarate. D-Glucuronolactone + NAD+ + 2 H2O <=> D-Glucarate + NADH + H+ (R02957, EC 1.2.1.3). Catalysed by aldehyde dehydrogenase (NAD+): M662_03380, M662_04420, M662_11465.
- 2,5-Dioxopentanoate <=> 2-Oxoglutarate. 2,5-Dioxopentanoate + NADP+ + H2O <=> 2-Oxoglutarate + NADPH + H+ (R00264, EC 1.2.1.3). Catalysed by aldehyde dehydrogenase (NAD+): M662_03380, M662_04420, M662_11465.

## Modules complete in this genome
- UDP-GlcA/GalA biosynthesis, UDP-Glc => UDP-GlcA => UDP-GalA (M00999)
